SRR9219891.asm1 (Gibbons-Lab/2021_microbiome_course_data): Channel-type facilitator
Organism: an organism or community that the file does not name
3 reactions and 9 genes.
The model file names no subsystems; reactions are grouped by the subsystem or pathway that their identifiers have in BiGG, VMH, KEGG or MetaCyc, so a group may be only a fragment of its pathway.

1. Potassium transport out via proton antiport (Kt3r)
   H+ [extracellular space] + Potassium [cytosol] → H+ [cytosol] + Potassium [extracellular space]
   Genes: k141_60_43
   Rhea 29467, 29468; MetaNetX MNXR100939

2. Nitrite transport, extracellular (NARK)
   Nitrite [cytosol] ⇌ Nitrite [extracellular space]
   Genes: k141_28_154 or k141_40_211 or k141_40_635 or k141_60_14
   Rhea 28983, 28984; MetaNetX MNXR101912

3. Cation Diffusion Facilitator (Cdf) Tcdb:2.A.4.2.3 (r2465_1)
   Zinc [extracellular space] → Zinc [cytosol]
   Genes: k141_28_12 or k141_62_60 or k141_94_216 or k141_97_48

Genes: k141_60_43, k141_28_154, k141_40_211, k141_40_635, k141_60_14, k141_28_12, k141_62_60, k141_94_216, k141_97_48